KBase model GCF_000523235.1: Glyoxylate and dicarboxylate metabolism
Organism: Nocardia nova SH22a
12 reactions and 56 genes.
The model file names no subsystems; reactions are grouped by the subsystem or pathway that their identifiers have in BiGG, VMH, KEGG or MetaCyc, so a group may be only a fragment of its pathway.

1. (R)-Glycerate:NAD+ oxidoreductase (rxn01280_c0), EC 1.1.1.60
   NAD + Glycerate <=> NADH + H+ + Tartronate semialdehyde  (cytosol)
   Genes: NONO_RS20840
   KEGG R01745

2. (R)-Glycerate:NADP+ oxidoreductase (rxn01281_c0), EC 1.1.1.60
   NADP + Glycerate <=> NADPH + H+ + Tartronate semialdehyde  (cytosol)
   Genes: NONO_RS20840
   KEGG R01747

3. isocitrate glyoxylate-lyase (succinate-forming) (rxn00336_c0), EC 4.1.3.1
   Isocitrate <=> Succinate + Glyoxalate  (cytosol)
   Genes: NONO_RS34910
   KEGG R00479

4. aldehyde dehydrogenase (glyoxylate, NAD) (rxn05734_c0)
   H2O + NAD + Glyoxalate <=> NADH + 2 H+ + Oxalate  (cytosol)
   Genes: NONO_RS19505 and NONO_RS13150 and NONO_RS24830 and NONO_RS25035 and NONO_RS30915 and NONO_RS13760 and NONO_RS16120 and NONO_RS21680 and NONO_RS09955 and NONO_RS13660 and NONO_RS02075 and NONO_RS09070 and NONO_RS13185 and NONO_RS13960 and NONO_RS14800 and NONO_RS20795 and NONO_RS13435 and NONO_RS17610 and NONO_RS21165 and NONO_RS01725 and NONO_RS13380 and NONO_RS33130 and NONO_RS19220 and NONO_RS30345 and NONO_RS13220 and NONO_RS25025 and NONO_RS13800 and NONO_RS13870 and NONO_RS18995 and NONO_RS35830 and NONO_RS10025 and NONO_RS18965 and NONO_RS16270 and NONO_RS03825 and NONO_RS13010 and NONO_RS17950 and NONO_RS14150 and NONO_RS30235 and NONO_RS13995 and NONO_RS13625 and NONO_RS16335 and NONO_RS13345

5. (R)-3-Hydroxybutanoyl-CoA:NADP+ oxidoreductase (rxn01453_c0), EC 1.1.1.36
   NADP + (R)-3-Hydroxybutanoyl-CoA <=> NADPH + H+ + Acetoacetyl-CoA  (cytosol)
   Genes: NONO_RS05355
   KEGG R01977

6. hydrogen-peroxide:hydrogen-peroxide oxidoreductase (rxn00006_c0), EC 1.11.1.21, 1.11.1.6
   2 H2O2 => 2 H2O + O2  (cytosol)
   Genes: NONO_RS17245 and NONO_RS18055 and NONO_RS13070 and NONO_RS01565
   KEGG R00009

7. tartrate dehydrogenase (rxn04143_c0), EC 1.1.1.93
   NAD + Tartrate <=> NADH + H+ + Oxaloglycolate  (cytosol)
   Genes: NONO_RS27050
   KEGG R06180

8. meso-Tartaric acid:NAD+ oxidoreductase (rxn01847_c0), EC 1.1.1.93
   NAD + meso-Tartrate <=> NADH + H+ + Oxaloglycolate  (cytosol)
   Genes: NONO_RS27050
   KEGG R02545

9. 10-Formyltetrahydrofolate amidohydrolase (rxn00691_c0), EC 3.5.1.10
   H2O + 10-Formyltetrahydrofolate => Formate + H+ + Tetrahydrofolate  (cytosol)
   Genes: NONO_RS34795
   KEGG R00944

10. Formate:NAD+ oxidoreductase (rxn00371_c0), EC 1.17.1.9, 1.2.1.2
   NAD + Formate => NADH + CO2  (cytosol)
   Genes: (NONO_RS18040 and NONO_RS29320) or NONO_RS29325
   KEGG R00519

11. glycolaldehyde:NAD+ oxidoreductase (rxn00979_c0), EC 1.2.1.21
   H2O + NAD + Glycolaldehyde => NADH + 2 H+ + Glycolate  (cytosol)
   KEGG R01333

12. Glycolate:oxygen 2-oxidoreductase (rxn00333_c0), EC 1.1.3.15
   O2 + Glycolate => H2O2 + Glyoxalate  (cytosol)
   Genes: NONO_RS15175 and NONO_RS25345
   KEGG R00475

Genes: NONO_RS20840, NONO_RS34910, NONO_RS05355, NONO_RS19505, NONO_RS13150, NONO_RS24830, NONO_RS25035, NONO_RS30915, NONO_RS13760, NONO_RS16120, NONO_RS21680, NONO_RS09955, NONO_RS13660, NONO_RS02075, NONO_RS09070, NONO_RS13185, NONO_RS13960, NONO_RS14800, NONO_RS20795, NONO_RS13435, NONO_RS17610, NONO_RS21165, NONO_RS01725, NONO_RS13380, NONO_RS33130, NONO_RS19220, NONO_RS30345, NONO_RS13220, NONO_RS25025, NONO_RS13800, NONO_RS13870, NONO_RS18995, NONO_RS35830, NONO_RS10025, NONO_RS18965, NONO_RS16270, NONO_RS03825, NONO_RS13010, NONO_RS17950, NONO_RS14150, NONO_RS30235, NONO_RS13995, NONO_RS13625, NONO_RS16335, NONO_RS13345, NONO_RS17245, NONO_RS18055, NONO_RS13070, NONO_RS01565, NONO_RS27050, NONO_RS15175, NONO_RS25345, NONO_RS34795, NONO_RS18040, NONO_RS29320, NONO_RS29325